Peptide metabolism in Lactobacillus antri DSM 16041
Subsystem of AGORA 1.03 Lactobacillus antri DSM 16041, a genome-scale metabolic model of Lactobacillus antri DSM 16041. It holds 18 reactions and 3 genes.

1. Hydrolysis of L-alanyl-L-aspartate
   L-alanyl-L-aspartate + H2O <=> L-alanine + L-aspartate(1-)  (cytosol)
   Genes: 525309.3.peg.1412 or 525309.3.peg.1516 or 525309.3.peg.232

2. Hydrolysis of L-alanyl-L-glutamine
   L-alanyl-L-glutamine + H2O <=> L-alanine + L-glutamine  (cytosol)
   Genes: 525309.3.peg.1412 or 525309.3.peg.1516 or 525309.3.peg.232

3. Hydrolysis of L-alanyl-L-glutamate
   L-alanyl-L-glutamate + H2O <=> L-alanine + L-glutamate(1-)  (cytosol)
   Genes: 525309.3.peg.1412 or 525309.3.peg.1516 or 525309.3.peg.232

4. Hydrolysis of L-alanylglycine
   L-alanylglycine + H2O <=> L-alanine + Glycine  (cytosol)
   Genes: 525309.3.peg.1412 or 525309.3.peg.1516 or 525309.3.peg.232

5. Hydrolysis of L-alanyl-L-histidine
   L-alanyl-L-histidine + H2O <=> L-alanine + L-histidine  (cytosol)
   Genes: 525309.3.peg.1412 or 525309.3.peg.1516 or 525309.3.peg.232

6. Hydrolysis of L-alanyl-L-leucine
   L-alanyl-L-leucine + H2O <=> L-alanine + L-leucine  (cytosol)
   Genes: 525309.3.peg.1412 or 525309.3.peg.1516 or 525309.3.peg.232

7. Hydrolysis of L-alanyl-L-threonine
   L-alanyl-L-threonine + H2O <=> L-alanine + L-threonine  (cytosol)
   Genes: 525309.3.peg.1412 or 525309.3.peg.1516 or 525309.3.peg.232

8. Hydrolysis of L-methionyl-L-alanine
   H2O + L-methionyl-L-alanine <=> L-alanine + L-methionine  (cytosol)
   Genes: 525309.3.peg.1412 or 525309.3.peg.1516 or 525309.3.peg.232

9. Hydrolysis of Glycyl-L-methionine
   Glycyl-L-methionine + H2O <=> Glycine + L-methionine  (cytosol)
   Genes: 525309.3.peg.1412 or 525309.3.peg.1516 or 525309.3.peg.232

10. Hydrolysis of Glycyl-L-asparagine
   Glycyl-L-asparagine + H2O <=> L-asparagine + Glycine  (cytosol)
   Genes: 525309.3.peg.1412 or 525309.3.peg.1516 or 525309.3.peg.232

11. Hydrolysis of Glycyl-L-aspartate
   Glycyl-L-aspartate + H2O <=> L-aspartate(1-) + Glycine  (cytosol)
   Genes: 525309.3.peg.1412 or 525309.3.peg.1516 or 525309.3.peg.232

12. Hydrolysis of Glycyl-L-glutamine
   Glycyl-L-glutamine + H2O <=> L-glutamine + Glycine  (cytosol)
   Genes: 525309.3.peg.1412 or 525309.3.peg.1516 or 525309.3.peg.232

13. Hydrolysis of Glycyl-L-glutamate
   Glycyl-L-glutamate + H2O <=> L-glutamate(1-) + Glycine  (cytosol)
   Genes: 525309.3.peg.1412 or 525309.3.peg.1516 or 525309.3.peg.232

14. Hydrolysis of Glycylleucine, EC 3.4.11.2
   Glycylleucine + H2O <=> Glycine + L-leucine  (cytosol)
   Genes: 525309.3.peg.1412 or 525309.3.peg.1516 or 525309.3.peg.232

15. Hydrolysis of Glycylphenylalanine, EC 3.4.11.2, 3.4.13
   Glycylphenylalanine + H2O <=> Glycine + L-phenylalanine  (cytosol)
   Genes: 525309.3.peg.1412 or 525309.3.peg.1516 or 525309.3.peg.232

16. Hydrolysis of Prolylglycine, EC 3.4.13.18
   Glycylproline + H2O <=> Glycine + L-proline  (cytosol)
   Genes: 525309.3.peg.1412 or 525309.3.peg.1516 or 525309.3.peg.232

17. Hydrolysis of Glycyl-L-tyrosine
   Glycyl-L-tyrosine + H2O <=> Glycine + L-tyrosine  (cytosol)
   Genes: 525309.3.peg.1412 or 525309.3.peg.1516 or 525309.3.peg.232

18. Gly-Cys aminopeptidase
   Gly-Cys + H2O => L-cysteine + Glycine  (cytosol)
   Genes: 525309.3.peg.1412 or 525309.3.peg.1516 or 525309.3.peg.232

Genes: 525309.3.peg.1412, 525309.3.peg.1516, 525309.3.peg.232